S79_minglc_871_04-11-2021 (andreas-wagner-uzh/community-assembly-2022): Nicotinate and nicotinamide metabolism
Organism: an organism or community that the file does not name
6 reactions.
The model file names no subsystems; reactions are grouped by the subsystem or pathway that their identifiers have in BiGG, VMH, KEGG or MetaCyc, so a group may be only a fragment of its pathway.

1. N-Ribosylnicotinamide:orthophosphate ribosyltransferase (R02294)
   Phosphate + N-Ribosylnicotinamide <=> H+ + Nicotinamide + Ribose 1-phosphate  (cytosol)

2. Nicotinamide-nucleotide:pyrophosphate (R01271)
   PPi + Nicotinamide ribonucleotide <=> PRPP + Nicotinamide  (cytosol)

3. Nicotinate D-ribonucleotide:pyrophosphate phosphoribosyltransferase (R01724)
   PPi + Nicotinate ribonucleotide <=> H+ + PRPP + Niacin  (cytosol)

4. Nicotinate D-ribonucleoside:orthophosphate ribosyltransferase (R02295)
   Phosphate + Nicotinate D-ribonucleoside <=> H+ + Niacin + Ribose 1-phosphate  (cytosol)

5. Deamino-NAD+ nucleotidohydrolase (R03004)
   H2O + dnad => AMP + Nicotinate ribonucleotide  (cytosol)

6. Nicotinate D-ribonucleotide phosphohydrolase (R03346)
   H2O + Nicotinate ribonucleotide <=> Phosphate + Nicotinate D-ribonucleoside  (cytosol)